SRR9274784.asm1 (Gibbons-Lab/2021_microbiome_course_data): Metabolite Repair
Organism: an organism or community that the file does not name
8 reactions and 1 gene.
The model file names no subsystems; reactions are grouped by the subsystem or pathway that their identifiers have in BiGG, VMH, KEGG or MetaCyc, so a group may be only a fragment of its pathway.

1. NADH hydratase
   H2O + NADH => (R)-NADHX  (cytosol)
   Genes: k141_358_86 (can also be spontaneous)

2. NADHX epimerase
   Adenosine 5'-(3-{5-[(2S)-5-carbamoyl-2-hydroxy-3,4-dihydropyridin-1-yl]-5-deoxy-?-D-ribofuranosyl} dihydrogen diphosphate) <=> (R)-NADHX  (cytosol)

3. NADH hydratase
   H2O + NADH => Adenosine 5'-(3-{5-[(2S)-5-carbamoyl-2-hydroxy-3,4-dihydropyridin-1-yl]-5-deoxy-?-D-ribofuranosyl} dihydrogen diphosphate)  (cytosol)
   Genes: k141_358_86 (can also be spontaneous)

4. NADHX dehydratase
   ADP + Adenosine 5'-(3-{5-[(2S)-5-carbamoyl-2-hydroxy-3,4-dihydropyridin-1-yl]-5-deoxy-?-D-ribofuranosyl} dihydrogen diphosphate) => AMP + H+ + NADH + Phosphate  (cytosol)

5. NADPH hydratase
   H2O + NADPH => (R)-NADPHX  (cytosol)
   Genes: k141_358_86 (can also be spontaneous)

6. NADPHX epimerase
   (R)-NADPHX <=> (S)-NADPHX  (cytosol)

7. NADPHX dehydratase
   ADP + (S)-NADPHX => AMP + H+ + NADPH + Phosphate  (cytosol)

8. NADPH hydratase
   H2O + NADPH => (S)-NADPHX  (cytosol)
   Genes: k141_358_86 (can also be spontaneous)